One subsystem of NP_bin_35_pep (JianfengLiu1/Biohydrogen_GEMs_iMeta), a genome-scale metabolic model of an organism or community that the file does not name: 7 reactions and 3 genes.
The model file names no subsystems; reactions are grouped by the subsystem or pathway that their identifiers have in BiGG, VMH, KEGG or MetaCyc, so a group may be only a fragment of its pathway.

1. Calcium transport via ABC system, EC 3.6.3.8
   ATP [cytosol] + Calcium [extracellular space] + H2O [cytosol] → ADP [cytosol] + Calcium [cytosol] + H+ [cytosol] + Phosphate [cytosol]
   Genes: NP_bin_35_GM001343

2. Nitrite Reductase (NADH), EC 1.7.1.15, 1.7.1.4
   5 H+ + 3 NADH + Nitrite → 2 H2O + 3 NAD+ + Ammonium  (cytosol)

3. Quinol monooxygenase (Ubiquinol-8)
   2 O2 + Ubiquinol-8 → 2 H+ + 2 Superoxide anion + Ubiquinone-8  (cytosol)

4. Thioredoxin reductase (NADPH), EC 1.6.4.5, 1.8.1.9
   H+ + NADPH + Oxidized thioredoxin → NADP+ + Reduced thioredoxin  (cytosol)
   Genes: NP_bin_35_GM000366

5. ATP synthase (four protons for one ATP) (periplasm), EC 3.6.3.14
   ADP [cytosol] + 4 H+ [periplasm] + Phosphate [cytosol] ⇌ ATP [cytosol] + H2O [cytosol] + 3 H+ [cytosol]

6. Cytochrome oxidase bd (menaquinol-8: 2 protons) (periplasm)
   2 H+ [cytosol] + Menaquinol 8 [cytosol] + 0.5 O2 [cytosol] → H2O [cytosol] + 2 H+ [periplasm] + Menaquinone 8 [cytosol]
   Genes: NP_bin_35_GM000725

7. NADH dehydrogenase (menaquinone-8 & 3 protons) (periplasm), EC 1.6.5.3
   4 H+ [cytosol] + Menaquinone 8 [cytosol] + NADH [cytosol] → 3 H+ [periplasm] + Menaquinol 8 [cytosol] + NAD+ [cytosol]

Subsystem: Oxidative Phosphorylation